One subsystem of blankName (saracardoso/Metabolic_Models), a genome-scale metabolic model of Homo sapiens: 30 reactions and 32 genes.

- arachidonate + O2 -> 12(R)-HPETE in the cytosol. MAR08545 (EC 1.13.11.-), encoded by ALOX12B. KEGG R07038; MetaNetX MNXR95778.
- (13E)-11alpha-hydroxy-9,15-dioxoprost-13-enoate + H+ + NADPH <-> NADP+ + prostaglandin E1 in the cytosol. MAR08546, encoded by DHRS4 or CBR1 or CBR3. KEGG R04552; MetaNetX MNXR96490.
- H2O + leukotriene C4 <-> glycine + leukotriene F4 in the cytosol. MAR08547, no gene assigned. Rhea 50743, 50740; MetaNetX MNXR101247.
- H2O + leukotriene F4 -> glutamate + leukotriene E4 in the cytosol. MAR08549, no gene assigned. KEGG R05207; MetaNetX MNXR100135. Closed in the default model.
- GSH + leukotriene A4 -> leukotriene C4 in the endoplasmic reticulum. MAR08550 (EC 4.4.1.20), encoded by LTC4S. Rhea 17619, 17617; KEGG R03059; MetaNetX MNXR101248.
- H2O + leukotriene C4 <-> glutamate + LTD4 in the endoplasmic reticulum. MAR08548 (EC 2.3.2.2), encoded by GGT5 or GGT1 or GGTLC2 or GGT7 or GGT2P or GGTLC1 or GGT6. KEGG R09875; MetaNetX MNXR100134.
- H2O + LTD4 -> glycine + leukotriene E4 in the cytosol. MAR08552, no gene assigned. KEGG R05055; MetaNetX MNXR101249. Closed in the default model.
- arachidonate + H+ + NADPH + O2 -> 12-hydroxy-arachidonate + H2O + NADP+ in the endoplasmic reticulum. MAR08554 (EC 1.14.14.1), encoded by CYP2F1. MetaNetX MNXR102289.
- arachidonate + H+ + NADPH + O2 -> 18-hydroxy-arachidonate + H2O + NADP+ in the endoplasmic reticulum. MAR08555 (EC 1.14.14.1), encoded by CYP4F8. MetaNetX MNXR102293.
- arachidonate + H+ + NADPH + O2 -> 10-HETE + H2O + NADP+ in the endoplasmic reticulum. MAR08556 (EC 1.14.14.1), encoded by CYP4F12. MetaNetX MNXR102290.
- arachidonate + H+ + NADPH + 2 O2 -> H2O + NADP+ + prostaglandin H2 in the cytosol. MAR08557 (EC 1.14.99.1), encoded by PTGS2 or PTGS1. MetaNetX MNXR102588. Closed in the default model.
- arachidonate + H+ + NADPH + 2 O2 -> H2O + NADP+ + prostaglandin H2 in the endoplasmic reticulum. MAR08558 (EC 1.14.99.1), encoded by PTGS2 or PTGS1. MetaNetX MNXR102588. Closed in the default model.
- prostaglandin D2 -> prostaglandin H2 in the endoplasmic reticulum. MAR08559 (EC 5.3.99.2), encoded by PTGDS or HPGDS. Rhea 10603, 10600; KEGG R02266; MetaNetX MNXR102533. Closed in the default model.
- prostaglandin E2 -> prostaglandin H2 in the endoplasmic reticulum. MAR08560 (EC 5.3.99.3), encoded by PTGES3 or PTGES2 or PTGES. Rhea 12896, 12893; KEGG R02265; MetaNetX MNXR102534. Closed in the default model.
- 20-OH-LTB4 + O2 -> 20-COOH-LTB4 + H+ + H2O in the endoplasmic reticulum. MAR08561, no gene assigned. MetaNetX MNXR102299. Closed in the default model.
- 20-OH-LTB4 + NADPH + 1.5 O2 -> 20-COOH-LTB4 + 2 H2O + NADP+ in the endoplasmic reticulum. Cytochrome P450 Leukotriene B4, no gene assigned. PMID 11160764, 2172735, 3001504. MetaNetX MNXR102299. Closed in the default model.
- prostaglandin E2 -> H2O + prostaglandin A2 in the mitochondria. RE2078M, no gene assigned. PMID 10200320, 234423. Rhea 50539, 50536; MetaNetX MNXR103605. Closed in the default model.
- 6,7-dihydro-5-oxo-12-epi-LTB4 + ATP + CoA <-> 5-oxo-12(R)-hydroxy-eicosa-(8E,10E,14Z)-trienoyl-CoA + AMP + PPi in the mitochondria. Long-Chain-Fatty-Acid- Coenzyme A Ligase (EC 6.2.1.3), encoded by ACSL4 or ACSL3 or ACSL1 or ACSL6 or ACSL5. PMID 9784915. MetaNetX MNXR103874.
- 6,7-dihydro-5-oxo-12-epi-LTB4 + ATP + CoA <-> 5-oxo-12(R)-hydroxy-eicosa-(8E,10E,14Z)-trienoyl-CoA + AMP + PPi in the endoplasmic reticulum. Long-Chain-Fatty-Acid- Coenzyme A Ligase (EC 6.2.1.3), encoded by ACSL4 or ACSL3 or SLC27A2 or ACSL1 or ACSL6 or ACSL5. PMID 9784915. MetaNetX MNXR103874.
- 6,7-dihydro-5-oxo-12-epi-LTB4 + ATP + CoA <-> 5-oxo-12(R)-hydroxy-eicosa-(8E,10E,14Z)-trienoyl-CoA + AMP + PPi in the peroxisome. Long-Chain-Fatty-Acid- Coenzyme A Ligase (EC 6.2.1.3), encoded by ACSL4 or ACSL3 or SLC27A2 or ACSL1 or ACSL6 or ACSL5. PMID 9784915. MetaNetX MNXR103874.
- prostaglandin J2 -> delta-12-prostaglandin J2 in the endoplasmic reticulum. RE3421R, no gene assigned. PMID 11786541, 8521498. MetaNetX MNXR103894. Closed in the default model.
- 10,11-dihydro-12-epi-LTB4 + H+ + NADPH + O2 -> 20-OH-10,11-dihydro-LTB4 + H2O + NADP+ in the cytosol. Leukotriene-B4 20-Monooxygenase (EC 1.14.13.30), no gene assigned. PMID 8244977, 9862787. MetaNetX MNXR103902.
- H+ + NADPH + O2 + 10,11-dihydro-12-epi-LTB4 -> 20-OH-10,11-dihydro-LTB4 + H2O + NADP+ in the endoplasmic reticulum. Leukotriene-B4 20-Monooxygenase (EC 1.14.13.30), encoded by CYP4F22 or CYP4F2 or CYP4F3. PMID 8244977, 9862787. MetaNetX MNXR103902. Closed in the default model.
- 10,11-dihydro-12-epi-LTB4 + ATP + CoA <-> 10,11-dihydro-LTB4-CoA + AMP + PPi in the mitochondria. Long-Chain-Fatty-Acid- Coenzyme A Ligase (EC 6.2.1.3), encoded by ACSL4 or ACSL3 or ACSL1 or ACSL6 or ACSL5. PMID 9784915. MetaNetX MNXR103911.
- ATP + CoA + 10,11-dihydro-12-epi-LTB4 -> 10,11-dihydro-LTB4-CoA + AMP + PPi in the endoplasmic reticulum. Long-Chain-Fatty-Acid- Coenzyme A Ligase (EC 6.2.1.3), encoded by ACSL4 or ACSL3 or SLC27A2 or ACSL1 or ACSL6 or ACSL5. PMID 9784915. MetaNetX MNXR103911. Closed in the default model.
- 10,11-dihydro-12-epi-LTB4 + ATP + CoA <-> 10,11-dihydro-LTB4-CoA + AMP + PPi in the peroxisome. Long-Chain-Fatty-Acid- Coenzyme A Ligase (EC 6.2.1.3), encoded by ACSL4 or ACSL3 or SLC27A2 or ACSL1 or ACSL6 or ACSL5. PMID 9784915. MetaNetX MNXR103911.
- 3 arachidonate + 5 H+ + 5 O2- -> 3 12-peroxy-(5Z,8Z,10E,14Z)-eicosatetraenoate + 4 H2O in the cytosol. RE3452C, no gene assigned. PMID 2123555.
- 15(S)-HPETE -> 15(S)-HEPE + H2O in the cytosol. RE3490C (EC 3.1.2.2), no gene assigned. PMID 11034610. MetaNetX MNXR103924. Closed in the default model.
- NAD+ + prostaglandin F2alpha <-> H+ + NADH + 15-Keto-Prostaglandin F2A in the cytosol. Formation of 15-Keto-Prostaglandin F2A (EC 1.1.1.141, 1.1.1.196), encoded by HPGD. PMID 21962087.
- H2O + thromboxane A2 <-> thromboxane B2 in the cytosol. Formation of Thromboxane B2, no gene assigned. PMID 21962087. MetaNetX MNXR104982.

Genes: ALOX12B, DHRS4, CBR1, CBR3, GGT5, GGT1, GGTLC2, GGT7, GGT2P, GGTLC1, GGT6, LTC4S, CYP2F1, CYP4F8, CYP4F12, PTGS2, PTGS1, PTGDS, HPGDS, PTGES3, PTGES2, PTGES, ACSL4, ACSL3, ACSL1, ACSL6, ACSL5, SLC27A2, CYP4F22, CYP4F2, CYP4F3, HPGD

Subsystem: Eicosanoid metabolism